One subsystem of EMBL GEMs Corynebacterium jeikeium FDAARGOS 328, a genome-scale metabolic model of Corynebacterium jeikeium FDAARGOS 328: 12 reactions and 12 genes.
The model file names no subsystems; reactions are grouped by the subsystem or pathway that their identifiers have in BiGG, VMH, KEGG or MetaCyc, so a group may be only a fragment of its pathway.

1. Homoserine O trans acetylase, EC 2.3.1.31
   Acetyl-CoA + L-Homoserine <=> CoA + O Acetyl L homoserine  (cytosol)
   Genes: WP_088611939.1

2. O acetylhomoserine  thiol  lyase, EC 2.5.1.49
   Hydrogen sulfide + O Acetyl L homoserine => Acetate + H+ + L-Homocysteine  (cytosol)

3. Adenosylhomocysteinase, EC 3.3.1.1
   S-Adenosyl-L-homocysteine + H2O <=> Adenosine + L-Homocysteine  (cytosol)
   Genes: WP_049172800.1

4. Cystathionine beta synthase, EC 4.2.1.22
   L-Homocysteine + L-Serine => L-Cystathionine + H2O  (cytosol)
   Genes: WP_080985592.1

5. Cystathionine b-lyase, EC 4.4.1.8
   L-Cystathionine + H2O => L-Homocysteine + Ammonium + Pyruvate  (cytosol)
   Genes: WP_070549900.1 or WP_088611940.1

6. Homocysteine S-methyltransferase, EC 2.1.1.10
   S-Adenosyl-L-methionine + L-Homocysteine => S-Adenosyl-L-homocysteine + H+ + L-Methionine  (cytosol)
   Genes: WP_070603565.1

7. Methionine adenosyltransferase, EC 2.5.1.6
   ATP + H2O + L-Methionine => S-Adenosyl-L-methionine + Phosphate + Diphosphate  (cytosol)
   Genes: WP_016422717.1

8. Methionine oxidation (spontaneous)
   Hydrogen peroxide + L-Methionine => H2O + L-Methionine Sulfoxide  (cytosol)
   Genes: none (spontaneous)

9. L-methionine-S-oxide reductase, EC 1.8.4.14
   L-Methionine Sulfoxide + Reduced thioredoxin => H2O + L-Methionine + Oxidized thioredoxin  (cytosol)
   Genes: (WP_016421700.1 and WP_088611906.1) or (WP_016421730.1 and WP_088611906.1)

10. Methionine oxidation 2 (spontaneous)
   Hydrogen peroxide + L-Methionine => H2O + L-methionine-R-sulfoxide  (cytosol)
   Genes: none (spontaneous)

11. L-methionine-R-sulfoxide reductase, EC 1.8.4.14
   L-methionine-R-sulfoxide + Reduced thioredoxin => H2O + L-Methionine + Oxidized thioredoxin  (cytosol)
   Genes: WP_048733231.1

12. Methionine synthase, EC 2.1.1.13
   5-Methyltetrahydrofolate + L-Homocysteine => H+ + L-Methionine + 5,6,7,8-Tetrahydrofolate  (cytosol)
   Genes: WP_070607768.1

Subsystem: Methionine Metabolism